Fatty acid elongation in Ligilactobacillus salivarius
Subsystem of Lactobacillus salivarius ACS-116-V-Col5a (Tjmoutinho/Lactobacillus), a genome-scale metabolic model of Ligilactobacillus salivarius. It holds 7 reactions and 1 gene.
The model file names no subsystems; reactions are grouped by the subsystem or pathway that their identifiers have in BiGG, VMH, KEGG or MetaCyc, so a group may be only a fragment of its pathway.

1. (S)-3-Hydroxyhexadecanoyl-CoA:NAD+ oxidoreductase (rxn03239_c), EC 1.1.1.211, 1.1.1.35
   NAD + (S)-3-Hydroxyhexadecanoyl-CoA <=> NADH + H+ + 3-Oxopalmitoyl-CoA  (cytosol)
   Genes: 768728_._4_._peg_._548 or 768728_._4_._peg_._548

2. (S)-3-Hydroxytetradecanoyl-CoA:NAD+ oxidoreductase (rxn06777_c), EC 1.1.1.211, 1.1.1.35
   NAD + (S)-3-Hydroxytetradecanoyl-CoA <=> NADH + H+ + 3-Oxotetradecanoyl-CoA  (cytosol)
   Genes: 768728_._4_._peg_._548 or 768728_._4_._peg_._548

3. (S)-Hydroxydecanoyl-CoA:NAD+ oxidoreductase (rxn03244_c), EC 1.1.1.211, 1.1.1.35
   NAD + (S)-Hydroxydecanoyl-CoA <=> NADH + H+ + 3-Oxodecanoyl-CoA  (cytosol)
   Genes: 768728_._4_._peg_._548 or 768728_._4_._peg_._548

4. (3S)-3-Hydroxyacyl-CoA:NAD+ oxidoreductase (rxn06037_c), EC 1.1.1.-, 1.1.1.211, 1.1.1.35
   NAD + (S)-3-Hydroxyacyl-CoA <=> NADH + H+ + 3-Oxoacyl-CoA  (cytosol)
   Genes: 768728_._4_._peg_._548

5. (S)-Hydroxyhexanoyl-CoA:NAD+ oxidoreductase (rxn03249_c), EC 1.1.1.211, 1.1.1.35
   NAD + (S)-Hydroxyhexanoyl-CoA <=> NADH + H+ + 3-Oxohexanoyl-CoA  (cytosol)
   Genes: 768728_._4_._peg_._548 or 768728_._4_._peg_._548

6. (S)-3-Hydroxydodecanoyl-CoA:NAD+ oxidoreductase (rxn03242_c), EC 1.1.1.211, 1.1.1.35
   NAD + (S)-3-Hydroxydodecanoyl-CoA <=> NADH + H+ + 3-Oxododecanoyl-CoA  (cytosol)
   Genes: 768728_._4_._peg_._548 or 768728_._4_._peg_._548

7. (S)-Hydroxyoctanoyl-CoA:NAD+ oxidoreductase (rxn03246_c), EC 1.1.1.211, 1.1.1.35
   NAD + (S)-Hydroxyoctanoyl-CoA <=> NADH + H+ + 3-Oxooctanoyl-CoA  (cytosol)
   Genes: 768728_._4_._peg_._548 or 768728_._4_._peg_._548